Citric acid cycle in Latilactobacillus sakei
Subsystem of Latilactobacillus_sakei_ELA214064_testmultiplegenomes (TheMEMOLab/SalmonMicrobialGenomeAtlas_SMGA), a genome-scale metabolic model of Latilactobacillus sakei. It holds 5 reactions and 4 genes.

1. Citrate Lyase, EC 4.1.3.6
   Citrate → Acetate + Oxaloacetate  (cytosol)
   Genes: Latilactobacillus_sakei_ELA214064__testmultiplegenomes.RAST.CDS.1793 or Latilactobacillus_sakei_ELA214064__testmultiplegenomes.RAST.CDS.1794 or Latilactobacillus_sakei_ELA214064__testmultiplegenomes.RAST.CDS.1792

2. fumarate reductase
   Fumarate + Menaquinol 8 → Menaquinone 8 + Succinate  (cytosol)

3. fumarate reductase, EC 1.3.99.1
   2-Demethylmenaquinol 8 + Fumarate → 2-Demethylmenaquinone 8 + Succinate  (cytosol)

4. fumarate reductase
   Fumarate + Ubiquinol-8 → Ubiquinone-8 + Succinate  (cytosol)

5. malic enzyme (NAD), EC 1.1.1.38, 1.1.1.39
   L-malate + NAD+ → CO2 + NADH + Pyruvate  (cytosol)
   Genes: Latilactobacillus_sakei_ELA214064__testmultiplegenomes.RAST.CDS.1996